One subsystem of iCZ870_CGXII (zhangxinyuya/ecCZ870), a genome-scale metabolic model of an organism or community that the file does not name: 9 reactions.
The model file names no subsystems; reactions are grouped by the subsystem or pathway that their identifiers have in BiGG, VMH, KEGG or MetaCyc, so a group may be only a fragment of its pathway.

1. LPS heptose kinase I (LPS core synthesis)
   ATP + heptosyl-heptosyl-kdo2-lipidA => ADP + H+ + phospho-heptosyl-heptosyl-kdo2-lipidA  (cytosol)

2. heptosyltransferase III (LPS core synthesis)
   ADP-L-glycero-D-manno-heptose + phospho-heptosyl-heptosyl-kdo2-lipidA => ADP + heptosyl-phospho-heptosyl-heptosyl-kdo2-lipidA  (cytosol)

3. LPS heptose kinase II (LPS core synthesis)
   ATP + heptosyl-phospho-heptosyl-heptosyl-kdo2-lipidA => ADP + H+ + phospho-heptosyl-phospho-heptosyl-heptosyl-kdo2-lipidA  (cytosol)

4. 3-deoxy-D-manno-octulosonic acid transferase III (LPS core biosynthesis)
   CMP-KDO + phospho-heptosyl-phospho-heptosyl-heptosyl-kdo2-lipidA => CMP + H+ + kdo-phospho-heptosyl-phospho-heptosyl-heptosyl-kdo2-lipidA  (cytosol)

5. rhamnosyltransferase I (LPS core biosynthesis)
   4 H+ + dTDP-rhamnose + kdo-phospho-heptosyl-phospho-heptosyl-heptosyl-kdo2-lipidA => dTDP + inner core oligosaccharide lipid A  (cytosol)

6. glucosyltransferase I (LPS core synthesis)
   UDP-glucose + inner core oligosaccharide lipid A => UDP + 4 H+ + glucosyl-inner core oligosaccharide lipid A  (cytosol)

7. galactosyltransferase I (LPS core synthesis)
   UDP-glucose + glucosyl-inner core oligosaccharide lipid A => UDP + galactosyl-glucosyl-inner core oligosaccharide lipid A  (cytosol)

8. glucosyltransferase II (LPS core synthesis)
   UDP-glucose + galactosyl-glucosyl-inner core oligosaccharide lipid A => UDP + glucosyl-galactosyl-glucosyl-inner core oligosaccharide lipid A  (cytosol)

9. glucosyltransferase III (LPS core synthesis)
   UDP-glucose + glucosyl-galactosyl-glucosyl-inner core oligosaccharide lipid A => UDP + glucosyl-glucosyl-galactosyl-glucosyl-inner core oligosaccharide lipid A  (cytosol)

Subsystem: Lipopolysaccharide Biosynthesis / Recycling